Cardiolipin Biosynthesis CL(10:0/18:0/22:0/i-24:0) (SMP0178665)

Organism: Homo sapiens
Category: Metabolite Pathway / Metabolic

Description:
Cardiolipin (CL) is an important component of the inner mitochondrial membrane where it constitutes about 20% of the total lipid composition. It is essential for the optimal function of numerous enzymes that are involved in mitochondrial energy metabolism (Wikipedia). Cardiolipin biosynthesis occurs mainly in the mitochondria, but there also exists an alternative synthesis route for CDP-diacylglycerol that takes place in the endoplasmic reticulum. This second route may supplement this pathway. All membrane-localized enzymes are coloured dark green in the image. First, dihydroxyacetone phosphate (or glycerone phosphate) from glycolysis is used by the cytosolic enzyme glycerol-3-phosphate dehydrogenase [NAD(+)] to synthesize sn-glycerol 3-phosphate. Second, the mitochondrial outer membrane enzyme glycerol-3-phosphate acyltransferase esterifies an acyl-group to the sn-1 position of sn-glycerol 3-phosphate to form 1-acyl-sn-glycerol 3-phosphate (lysophosphatidic acid or LPA). Third, the enzyme 1-acyl-sn-glycerol-3-phosphate acyltransferase converts LPA into phosphatidic acid (PA or 1,2-diacyl-sn-glycerol 3-phosphate) by esterifying an acyl-group to the sn-2 position of the glycerol backbone. PA is then transferred to the inner mitochondrial membrane to continue cardiolipin synthesis. Fourth, magnesium-dependent phosphatidate cytidylyltransferase catalyzes the conversion of PA into CDP-diacylglycerol. Fifth, CDP-diacylglycerol--glycerol-3-phosphate 3-phosphatidyltransferase synthesizes phosphatidylglycerophosphate (PGP). Sixth, phosphatidylglycerophosphatase and protein-tyrosine phosphatase dephosphorylates PGP to form phosphatidylglycerol (PG). Last, cardiolipin synthase catalyzes the synthesis of cardiolipin by transferring a phosphatidyl group from a second CDP-diacylglycerol to PG. It requires a divalent metal cation cofactor.

References:
PMID 16678169, PMID 21173190, PMID 22409430, PMID 18238778, PMID 24549054, PMID 7772607, PMID 14702039, PMID 17974005